AGORA2 Lactococcus garvieae Tac2: Vitamin B2 metabolism
Organism: Lactococcus garvieae Tac2
5 reactions and 7 genes.
Reactions are grouped by the subsystem they have in other AGORA2 strains.

1. Ferroxidase (FERO), EC 1.16.3.1
   4 Fe2+ + 4 H+ + O2 => 4 Fe3+ + 2 H2O  (cytoplasm)
   Genes: C268_RS0109405

2. GTP diphosphokinase (GTPDPK), EC 2.7.6.5
   ATP + GTP => AMP + Guanosine 3-diphosphate 5-triphosphate + H+  (cytoplasm)
   Genes: C268_RS0102000 or C268_RS0101110 or C268_RS0106265 or I6G86_RS01535

3. Riboflavin Kinase (RBFK), EC 2.7.1.26
   ATP + Riboflavin => ADP + FMN + H+  (cytoplasm)
   Genes: 1229518.3.1156_17_19.peg

4. FMN Adenylyltransferase (FMNAT), EC 2.7.7.2
   ATP + FMN + H+ => FAD + Diphosphate  (cytoplasm)
   Genes: 1229518.3.1156_17_19.peg

5. FMN reductase (FMNRx), EC 1.5.1.29
   FMN + H+ + NADH => Reduced FMN + NAD+  (cytoplasm)
   Genes: WP_003133859.1